One subsystem of iYL1228 strain model KP9721, a genome-scale metabolic model of Klebsiella pneumoniae strain KP9721: 15 reactions and 3 genes.

1. 1,2 diacylglycerol transport via flipping (periplasm to cytoplasm, n-C12:0)
   1,2-Diacyl-sn-glycerol (didodecanoyl, n-C12:0) [periplasm] => 1,2-Diacyl-sn-glycerol (didodecanoyl, n-C12:0) [cytosol]

2. 1,2 diacylglycerol transport via flipping (periplasm to cytoplasm, n-C14:0)
   1,2-Diacyl-sn-glycerol (ditetradecanoyl, n-C14:0) [periplasm] => 1,2-Diacyl-sn-glycerol (ditetradecanoyl, n-C14:0) [cytosol]

3. 1,2 diacylglycerol transport via flipping (periplasm to cytoplasm, n-C14:1)
   1,2-Diacyl-sn-glycerol (ditetradec-7-enoyl, n-C14:1) [periplasm] => 1,2-Diacyl-sn-glycerol (ditetradec-7-enoyl, n-C14:1) [cytosol]

4. 1,2 diacylglycerol transport via flipping (periplasm to cytoplasm, n-C16:0)
   1,2-Diacyl-sn-glycerol (dihexadecanoyl, n-C16:0) [periplasm] => 1,2-Diacyl-sn-glycerol (dihexadecanoyl, n-C16:0) [cytosol]

5. 1,2 diacylglycerol transport via flipping (periplasm to cytoplasm, n-C16:1)
   1,2-Diacyl-sn-glycerol (dihexadec-9-enoyl, n-C16:1) [periplasm] => 1,2-Diacyl-sn-glycerol (dihexadec-9-enoyl, n-C16:1) [cytosol]

6. 1,2 diacylglycerol transport via flipping (periplasm to cytoplasm, n-C18:0)
   1,2-Diacyl-sn-glycerol (dioctadecanoyl, n-C18:0) [periplasm] => 1,2-Diacyl-sn-glycerol (dioctadecanoyl, n-C18:0) [cytosol]

7. 1,2 diacylglycerol transport via flipping (periplasm to cytoplasm, n-C18:1)
   1,2-Diacyl-sn-glycerol (dioctadec-11-enoyl, n-C18:1) [periplasm] => 1,2-Diacyl-sn-glycerol (dioctadec-11-enoyl, n-C18:1) [cytosol]

8. Acetyl-CoA C-acetyltransferase, EC 2.3.1.9
   2 Acetyl-CoA <=> Acetoacetyl-CoA + CoA  (cytosol)
   Genes: yqeF [KPN_03268] or KPN_01540 or KPN_02055

9. Cardiolipin hydrolase (periplasm, n-C12:0)
   Cardiolipin (tetradodecanoyl, n-C12:0) + H2O => H+ + 1,2-didodecanoyl-sn-glycerol 3-phosphate + Phosphatidylglycerol (didodecanoyl, n-C12:0)  (periplasm)

10. Cardiolipin hydrolase (periplasm, n-C14:0)
   Cardiolipin (tetratetradecanoyl, n-C14:0) + H2O => H+ + 1,2-ditetradecanoyl-sn-glycerol 3-phosphate + Phosphatidylglycerol (ditetradecanoyl, n-C14:0)  (periplasm)

11. Cardiolipin hydrolase (periplasm, n-C14:1)
   Cardiolipin (tetratetradec-7-enoyl, n-C14:1) + H2O => H+ + 1,2-ditetradec-7-enoyl-sn-glycerol 3-phosphate + Phosphatidylglycerol (ditetradec-7-enoyl, n-C14:1)  (periplasm)

12. Cardiolipin hydrolase (periplasm, n-C16:0)
   Cardiolipin (tetrahexadecanoyl, n-C16:0) + H2O => H+ + 1,2-dihexadecanoyl-sn-glycerol 3-phosphate + Phosphatidylglycerol (dihexadecanoyl, n-C16:0)  (periplasm)

13. Cardiolipin hydrolase (periplasm, n-C16:1)
   Cardiolipin (tetrahexadec-9-enoyl, n-C16:1) + H2O => H+ + 1,2-dihexadec-9-enoyl-sn-glycerol 3-phosphate + Phosphatidylglycerol (dihexadec-9-enoyl, n-C16:1)  (periplasm)

14. Cardiolipin hydrolase (periplasm, n-C18:0)
   Cardiolipin (tetraoctadecanoyl, n-C18:0) + H2O => H+ + 1,2-dioctadecanoyl-sn-glycerol 3-phosphate + Phosphatidylglycerol (dioctadecanoyl, n-C18:0)  (periplasm)

15. Cardiolipin hydrolase (periplasm, n-C18:1)
   Cardiolipin (tetraoctadec-11-enoyl, n-C18:1) + H2O => H+ + 1,2-dioctadec-11-enoyl-sn-glycerol 3-phosphate + Phosphatidylglycerol (dioctadec-11-enoyl, n-C18:1)  (periplasm)

Subsystem: Fatty Acid  Biosynthesis